AGORA 1.03 Megamonas hypermegale ART12/1: Inositol phosphate metabolism
Organism: Megamonas hypermegale ART12/1
5 reactions and 7 genes.

reaction | equation | compartment | EC | gene rule | PMID
2INSD: 2-Inosose dehydratase | 2-Inosose → D-2,3-Diketo 4-deoxy-epi-inositol + H2O | cytosol | 4.2.1.44 | 657316.3.peg.417 and 657316.3.peg.418 | -
DKDID: D-2,3-Diketo 4-deoxy-epi-inositol dehydratase | D-2,3-Diketo 4-deoxy-epi-inositol + H2O → 2-deoxy-5-keto-D-gluconic acid + H+ | cytosol | 3.7.1 | 657316.3.peg.410 and 657316.3.peg.411 | -
5DGCLURI: 5-deoxy-glucuronate isomerase (EC 5.3.1.-) | 5-Deoxy glucuronic acid ⇌ 2-deoxy-5-keto-D-gluconic acid | cytosol | - | 657316.3.peg.1973 or 657316.3.peg.409 | -
D5KGK: 2-Deoxy-5-Keto-D-gluconate kinase | ATP + 2-deoxy-5-keto-D-gluconic acid → ADP + 6-phosphonato-5-dehydro-2-deoxy-D-gluconate(3-) + H+ | cytosol | 2.7.1.92 | (657316.3.peg.1973 and 657316.3.peg.408) or (657316.3.peg.408 and 657316.3.peg.409) | -
DKDID2: D-2,3-Dikety 4-deoxy-epi-inisitol dehydratase | D-2,3-Diketo 4-deoxy-epi-inositol + H2O → 5-Deoxy glucuronic acid + H+ | cytosol | - | 657316.3.peg.410 and 657316.3.peg.411 | -

Genes: 657316.3.peg.417, 657316.3.peg.418, 657316.3.peg.1973, 657316.3.peg.409, 657316.3.peg.408, 657316.3.peg.410, 657316.3.peg.411